glycine betaine degradation III in an organism or community that the file does not name
Subsystem of Mada106 (Talon-Jost/SynCom), a genome-scale metabolic model of an organism or community that the file does not name. It holds 5 reactions and 2 genes.

1. L-serine ammonia-lyase (rxn00165_c0), EC 4.3.1.17, 4.2.1.13
   L-Serine => Pyruvate + NH3  (cytosol)
   Genes: gnl_DSMZ_unitig_0_quiver_consensus_2881972_2883156

2. L-Serine hydro-lyase (deaminating) (rxn00426_c0), EC 4.3.1.17, 4.2.1.13
   L-Serine <=> H2O + Dehydroalanine  (cytosol)

3. 2-Aminoacrylate aminohydrolase (rxn14245_c0), EC 4.3.1.17, 4.2.1.13
   H2O + Dehydroalanine => Pyruvate + NH3  (cytosol)

4. 5,10-Methylenetetrahydrofolate:glycine hydroxymethyltransferase (rxn00692_c0), EC 2.1.2.1
   H2O + Glycine + 5-10-Methylenetetrahydrofolate <=> L-Serine + Tetrahydrofolate  (cytosol)
   Genes: gnl_DSMZ_unitig_0_quiver_consensus_829694_830938

5. 5,10-methylenetetrahydromethanopterin:glycine hydroxymethyltransferase (rxn15964_c0), EC 2.1.2.1
   L-Serine + H4MPT => H2O + Glycine + 5,10-Methylenetetrahydromethanopterin  (cytosol)
   Genes: gnl_DSMZ_unitig_0_quiver_consensus_829694_830938